One subsystem of AGORA2 Bacteroides vulgatus dnLKV7, a genome-scale metabolic model of Bacteroides vulgatus dnLKV7, version 2.01: 3 reactions and 3 genes.

1. 2-Aminoadipate 6-semialdehyde, EC 1.2.1.31, 1.4.1.18
   L-allysine -> Water + proton + 1-piperideine-6-carboxylate  (cytosol)
   Genes: WP_032934844.1
   MetaNetX MNXR95152

2. acetyl-CoA:pseudotropine O-acetyltransferase
   Acetyl-CoA + Pseudotropine <-> Acetylpseudotropine + Coenzyme A  (cytosol)
   Genes: C800_RS06445 or WP_016271114.1

3. acyl-CoA:pseudotropine O-acyltransferase
   Acyl coenzyme A + Pseudotropine <-> Coenzyme A + proton + O-Acylpseudotropine  (cytosol)
   Genes: WP_016271114.1 or C800_RS06445

Subsystem: Tropane, piperidine and pyridine alkaloid biosynthesis